G3M19 (sirno/niche_expansion_data): Polyprenyl Metabolism
Organism: an organism or community that the file does not name
5 reactions and 2 genes.
The model file names no subsystems; reactions are grouped by the subsystem or pathway that their identifiers have in BiGG, VMH, KEGG or MetaCyc, so a group may be only a fragment of its pathway.

- Farnesyl diphosphate + 7 Isopentenyl diphosphate → 7 Diphosphate + (E,E,E,E,E,E,E,Z,Z) Decaprenyl diphosphate in the cytosol. DCPDPS, no gene assigned.
- Isopentenyl diphosphate + (E,E,E,E,E,E,E,Z,Z) Decaprenyl diphosphate → Diphosphate + Undecaprenyl diphosphate in the cytosol. UDPDPS2, encoded by SEED_fig_6666666_304746_peg_2181.
- Farnesyl diphosphate + 7 Isopentenyl diphosphate → 7 Diphosphate + All trans Decaprenyl diphosphate in the cytosol. Decaprenyl synthase (EC 2.5.1.91), encoded by SEED_fig_6666666_304746_peg_2181.
- Isopentenyl diphosphate + All trans Decaprenyl diphosphate → Diphosphate + Undecaprenyl diphosphate in the cytosol. Undecaprenyl-diphosphate synthase, encoded by SEED_fig_6666666_304746_peg_2181.
- 2-C-methyl-D-erythritol 2,4-cyclodiphosphate + H+ → 1-hydroxy-2-methyl-2-(E)-butenyl 4-diphosphate + H2O in the cytosol. 2C-methyl-D-erythritol 2,4 cyclodiphosphate dehydratase, encoded by SEED_fig_6666666_304746_peg_949.